# Fatty acid metabolism - Bradyrhizobium ottawaense
KEGG pathway bot01212
Organism: Bradyrhizobium ottawaense (Prokaryotes > Bacteria > Alphaproteobacteria > Bradyrhizobium)
Genes are placed on KEGG's reference pathway by orthology. The organism may not use every step.
Class: Pathway map

Fatty acid biosynthesis, elongation (module M00083, complete in this genome)
(1) Acetyl-[acyl-carrier protein] + Malonyl-[acyl-carrier protein] => Acetoacetyl-[acp]. Acetyl-[acyl-carrier protein] + Malonyl-[acyl-carrier protein] <=> Acetoacetyl-[acp] + CO2 + Acyl-carrier protein (R04355, EC 2.3.1.179, 2.3.1.41). Catalysed by 3-oxoacyl-[acyl-carrier-protein] synthase I: fabB (CIT37_10395); 3-oxoacyl-[acyl-carrier-protein] synthase II: fabF (CIT37_33625), CIT37_34880, CIT37_34885, fabF (CIT37_35545), fabF (CIT37_41075).
(2) Acetoacetyl-[acp] => (3R)-3-Hydroxybutanoyl-[acyl-carrier protein]. (3R)-3-Hydroxybutanoyl-[acyl-carrier protein] + NADP+ <=> Acetoacetyl-[acp] + NADPH + H+ (R04533, EC 1.1.1.100). Catalysed by 3-oxoacyl-[acyl-carrier protein] reductase: CIT37_04065, CIT37_06000, CIT37_06005, CIT37_07100, CIT37_14120, CIT37_16820, CIT37_21260, CIT37_24390, fabG (CIT37_33635), CIT37_38450, CIT37_39870.
(3) (3R)-3-Hydroxybutanoyl-[acyl-carrier protein] => But-2-enoyl-[acyl-carrier protein]. (3R)-3-Hydroxybutanoyl-[acyl-carrier protein] <=> But-2-enoyl-[acyl-carrier protein] + H2O (R04428, EC 4.2.1.59). Catalysed by 3-hydroxyacyl-[acyl-carrier protein] dehydratase / trans-2-decenoyl-[acyl-carrier protein] isomerase: fabA (CIT37_10400), fabA (CIT37_32455); 3-hydroxyacyl-[acyl-carrier-protein] dehydratase: fabZ (CIT37_29940), CIT37_34875.
(4) But-2-enoyl-[acyl-carrier protein] => Butyryl-[acp]. Butyryl-[acp] + NAD+ <=> But-2-enoyl-[acyl-carrier protein] + NADH + H+ (R04429, EC 1.3.1.9). Catalysed by enoyl-[acyl-carrier protein] reductase I: fabI (CIT37_10390), fabI (CIT37_31505), fabI (CIT37_40430). Alternatively: Butyryl-[acp] + NADP+ <=> But-2-enoyl-[acyl-carrier protein] + NADPH + H+ (R04430, EC 1.3.1.10). Catalysed by enoyl-[acyl-carrier protein] reductase I: fabI.
(5) Butyryl-[acp] + Malonyl-[acyl-carrier protein] => 3-Oxohexanoyl-[acp]. Butyryl-[acp] + Malonyl-[acyl-carrier protein] <=> 3-Oxohexanoyl-[acp] + CO2 + Acyl-carrier protein (R04952, EC 2.3.1.179, 2.3.1.41). Catalysed by 3-oxoacyl-[acyl-carrier-protein] synthase I: fabB; 3-oxoacyl-[acyl-carrier-protein] synthase II: fabF, CIT37_34880, CIT37_34885.
(6) 3-Oxohexanoyl-[acp] => (3R)-3-Hydroxyhexanoyl-[acyl-carrier protein]. (3R)-3-Hydroxyhexanoyl-[acyl-carrier protein] + NADP+ <=> 3-Oxohexanoyl-[acp] + NADPH + H+ (R04953, EC 1.1.1.100). Catalysed by 3-oxoacyl-[acyl-carrier protein] reductase: CIT37_04065, CIT37_06000, CIT37_06005, CIT37_07100, CIT37_14120, CIT37_16820, CIT37_21260, CIT37_24390, fabG, CIT37_38450, CIT37_39870.
(7) (3R)-3-Hydroxyhexanoyl-[acyl-carrier protein] => trans-Hex-2-enoyl-[acp]. (3R)-3-Hydroxyhexanoyl-[acyl-carrier protein] <=> trans-Hex-2-enoyl-[acp] + H2O (R04954, EC 4.2.1.59). Catalysed by 3-hydroxyacyl-[acyl-carrier protein] dehydratase / trans-2-decenoyl-[acyl-carrier protein] isomerase: fabA; 3-hydroxyacyl-[acyl-carrier-protein] dehydratase: fabZ, CIT37_34875.
(8) trans-Hex-2-enoyl-[acp] => Hexanoyl-[acp]. Hexanoyl-[acp] + NAD+ <=> trans-Hex-2-enoyl-[acp] + NADH + H+ (R04955, EC 1.3.1.9). Catalysed by enoyl-[acyl-carrier protein] reductase I: fabI. Alternatively: Hexanoyl-[acp] + NADP+ <=> trans-Hex-2-enoyl-[acp] + NADPH + H+ (R04956, EC 1.3.1.10). Catalysed by enoyl-[acyl-carrier protein] reductase I: fabI.
(9) Hexanoyl-[acp] + Malonyl-[acyl-carrier protein] => 3-Oxooctanoyl-[acp]. Hexanoyl-[acp] + Malonyl-[acyl-carrier protein] <=> 3-Oxooctanoyl-[acp] + CO2 + Acyl-carrier protein (R04957, EC 2.3.1.179, 2.3.1.41). Catalysed by 3-oxoacyl-[acyl-carrier-protein] synthase I: fabB; 3-oxoacyl-[acyl-carrier-protein] synthase II: fabF, CIT37_34880, CIT37_34885.
(10) 3-Oxooctanoyl-[acp] => (3R)-3-Hydroxyoctanoyl-[acyl-carrier protein]. (3R)-3-Hydroxyoctanoyl-[acyl-carrier protein] + NADP+ <=> 3-Oxooctanoyl-[acp] + NADPH + H+ (R04536, EC 1.1.1.100). Catalysed by 3-oxoacyl-[acyl-carrier protein] reductase: CIT37_04065, CIT37_06000, CIT37_06005, CIT37_07100, CIT37_14120, CIT37_16820, CIT37_21260, CIT37_24390, fabG, CIT37_38450, CIT37_39870.
(11) (3R)-3-Hydroxyoctanoyl-[acyl-carrier protein] => trans-Oct-2-enoyl-[acp]. (3R)-3-Hydroxyoctanoyl-[acyl-carrier protein] <=> trans-Oct-2-enoyl-[acp] + H2O (R04537, EC 4.2.1.59). Catalysed by 3-hydroxyacyl-[acyl-carrier protein] dehydratase / trans-2-decenoyl-[acyl-carrier protein] isomerase: fabA; 3-hydroxyacyl-[acyl-carrier-protein] dehydratase: fabZ, CIT37_34875.
(12) trans-Oct-2-enoyl-[acp] => Octanoyl-[acp]. Octanoyl-[acp] + NAD+ <=> trans-Oct-2-enoyl-[acp] + NADH + H+ (R04958, EC 1.3.1.9). Catalysed by enoyl-[acyl-carrier protein] reductase I: fabI. Alternatively: Octanoyl-[acp] + NADP+ <=> trans-Oct-2-enoyl-[acp] + NADPH + H+ (R04959, EC 1.3.1.10). Catalysed by enoyl-[acyl-carrier protein] reductase I: fabI.
(13) Octanoyl-[acp] + Malonyl-[acyl-carrier protein] => 3-Oxodecanoyl-[acp]. Octanoyl-[acp] + Malonyl-[acyl-carrier protein] <=> 3-Oxodecanoyl-[acp] + CO2 + Acyl-carrier protein (R04960, EC 2.3.1.179, 2.3.1.41). Catalysed by 3-oxoacyl-[acyl-carrier-protein] synthase I: fabB; 3-oxoacyl-[acyl-carrier-protein] synthase II: fabF, CIT37_34880, CIT37_34885.
(14) 3-Oxodecanoyl-[acp] => (3R)-3-Hydroxydecanoyl-[acyl-carrier protein]. (3R)-3-Hydroxydecanoyl-[acyl-carrier protein] + NADP+ <=> 3-Oxodecanoyl-[acp] + NADPH (R04534, EC 1.1.1.100). Catalysed by 3-oxoacyl-[acyl-carrier protein] reductase: CIT37_04065, CIT37_06000, CIT37_06005, CIT37_07100, CIT37_14120, CIT37_16820, CIT37_21260, CIT37_24390, fabG, CIT37_38450, CIT37_39870.
(15) (3R)-3-Hydroxydecanoyl-[acyl-carrier protein] => trans-Dec-2-enoyl-[acp]. (3R)-3-Hydroxydecanoyl-[acyl-carrier protein] <=> trans-Dec-2-enoyl-[acp] + H2O (R04535, EC 4.2.1.59). Catalysed by 3-hydroxyacyl-[acyl-carrier protein] dehydratase / trans-2-decenoyl-[acyl-carrier protein] isomerase: fabA; 3-hydroxyacyl-[acyl-carrier-protein] dehydratase: fabZ, CIT37_34875.
(16) trans-Dec-2-enoyl-[acp] => Decanoyl-[acp]. Decanoyl-[acp] + NAD+ <=> trans-Dec-2-enoyl-[acp] + NADH + H+ (R04961, EC 1.3.1.9). Catalysed by enoyl-[acyl-carrier protein] reductase I: fabI. Alternatively: Decanoyl-[acp] + NADP+ <=> trans-Dec-2-enoyl-[acp] + NADPH + H+ (R04962, EC 1.3.1.10). Catalysed by enoyl-[acyl-carrier protein] reductase I: fabI.
(17) Decanoyl-[acp] + Malonyl-[acyl-carrier protein] => 3-Oxododecanoyl-[acp]. Decanoyl-[acp] + Malonyl-[acyl-carrier protein] <=> 3-Oxododecanoyl-[acp] + CO2 + Acyl-carrier protein (R04963, EC 2.3.1.179, 2.3.1.41). Catalysed by 3-oxoacyl-[acyl-carrier-protein] synthase I: fabB; 3-oxoacyl-[acyl-carrier-protein] synthase II: fabF, CIT37_34880, CIT37_34885.
(18) 3-Oxododecanoyl-[acp] => (3R)-3-Hydroxydodecanoyl-[acyl-carrier protein]. (3R)-3-Hydroxydodecanoyl-[acyl-carrier protein] + NADP+ <=> 3-Oxododecanoyl-[acp] + NADPH + H+ (R04964, EC 1.1.1.100). Catalysed by 3-oxoacyl-[acyl-carrier protein] reductase: CIT37_04065, CIT37_06000, CIT37_06005, CIT37_07100, CIT37_14120, CIT37_16820, CIT37_21260, CIT37_24390, fabG, CIT37_38450, CIT37_39870.
(19) (3R)-3-Hydroxydodecanoyl-[acyl-carrier protein] => trans-Dodec-2-enoyl-[acp]. (3R)-3-Hydroxydodecanoyl-[acyl-carrier protein] <=> trans-Dodec-2-enoyl-[acp] + H2O (R04965, EC 4.2.1.59). Catalysed by 3-hydroxyacyl-[acyl-carrier protein] dehydratase / trans-2-decenoyl-[acyl-carrier protein] isomerase: fabA; 3-hydroxyacyl-[acyl-carrier-protein] dehydratase: fabZ, CIT37_34875.
(20) trans-Dodec-2-enoyl-[acp] => Dodecanoyl-[acyl-carrier protein]. Dodecanoyl-[acyl-carrier protein] + NAD+ <=> trans-Dodec-2-enoyl-[acp] + NADH + H+ (R04724, EC 1.3.1.9). Catalysed by enoyl-[acyl-carrier protein] reductase I: fabI. Alternatively: Dodecanoyl-[acyl-carrier protein] + NADP+ <=> trans-Dodec-2-enoyl-[acp] + NADPH + H+ (R04725, EC 1.3.1.10). Catalysed by enoyl-[acyl-carrier protein] reductase I: fabI.
(21) Dodecanoyl-[acyl-carrier protein] + Malonyl-[acyl-carrier protein] => 3-Oxotetradecanoyl-[acp]. Dodecanoyl-[acyl-carrier protein] + Malonyl-[acyl-carrier protein] <=> 3-Oxotetradecanoyl-[acp] + CO2 + Acyl-carrier protein (R04726, EC 2.3.1.179, 2.3.1.41). Catalysed by 3-oxoacyl-[acyl-carrier-protein] synthase I: fabB; 3-oxoacyl-[acyl-carrier-protein] synthase II: fabF, CIT37_34880, CIT37_34885.
(22) 3-Oxotetradecanoyl-[acp] => (3R)-3-Hydroxytetradecanoyl-[acyl-carrier protein]. (3R)-3-Hydroxytetradecanoyl-[acyl-carrier protein] + NADP+ <=> 3-Oxotetradecanoyl-[acp] + NADPH + H+ (R04566, EC 1.1.1.100). Catalysed by 3-oxoacyl-[acyl-carrier protein] reductase: CIT37_04065, CIT37_06000, CIT37_06005, CIT37_07100, CIT37_14120, CIT37_16820, CIT37_21260, CIT37_24390, fabG, CIT37_38450, CIT37_39870.
(23) (3R)-3-Hydroxytetradecanoyl-[acyl-carrier protein] => trans-Tetradec-2-enoyl-[acp]. (3R)-3-Hydroxytetradecanoyl-[acyl-carrier protein] <=> trans-Tetradec-2-enoyl-[acp] + H2O (R04568, EC 4.2.1.59). Catalysed by 3-hydroxyacyl-[acyl-carrier protein] dehydratase / trans-2-decenoyl-[acyl-carrier protein] isomerase: fabA; 3-hydroxyacyl-[acyl-carrier-protein] dehydratase: fabZ, CIT37_34875.
(24) trans-Tetradec-2-enoyl-[acp] => Tetradecanoyl-[acp]. Tetradecanoyl-[acp] + NAD+ <=> trans-Tetradec-2-enoyl-[acp] + NADH + H+ (R04966, EC 1.3.1.9). Catalysed by enoyl-[acyl-carrier protein] reductase I: fabI. Alternatively: Tetradecanoyl-[acp] + NADP+ <=> trans-Tetradec-2-enoyl-[acp] + NADPH + H+ (R04967, EC 1.3.1.10). Catalysed by enoyl-[acyl-carrier protein] reductase I: fabI.
(25) Tetradecanoyl-[acp] + Malonyl-[acyl-carrier protein] => 3-Oxohexadecanoyl-[acp]. Tetradecanoyl-[acp] + Malonyl-[acyl-carrier protein] <=> 3-Oxohexadecanoyl-[acp] + CO2 + Acyl-carrier protein (R04968, EC 2.3.1.179, 2.3.1.41). Catalysed by 3-oxoacyl-[acyl-carrier-protein] synthase I: fabB; 3-oxoacyl-[acyl-carrier-protein] synthase II: fabF, CIT37_34880, CIT37_34885.
(26) 3-Oxohexadecanoyl-[acp] => (3R)-3-Hydroxypalmitoyl-[acyl-carrier protein]. (3R)-3-Hydroxypalmitoyl-[acyl-carrier protein] + NADP+ <=> 3-Oxohexadecanoyl-[acp] + NADPH + H+ (R04543, EC 1.1.1.100). Catalysed by 3-oxoacyl-[acyl-carrier protein] reductase: CIT37_04065, CIT37_06000, CIT37_06005, CIT37_07100, CIT37_14120, CIT37_16820, CIT37_21260, CIT37_24390, fabG, CIT37_38450, CIT37_39870.
(27) (3R)-3-Hydroxypalmitoyl-[acyl-carrier protein] => trans-Hexadec-2-enoyl-[acp]. (3R)-3-Hydroxypalmitoyl-[acyl-carrier protein] <=> trans-Hexadec-2-enoyl-[acp] + H2O (R04544, EC 4.2.1.59). Catalysed by 3-hydroxyacyl-[acyl-carrier protein] dehydratase / trans-2-decenoyl-[acyl-carrier protein] isomerase: fabA; 3-hydroxyacyl-[acyl-carrier-protein] dehydratase: fabZ, CIT37_34875.
(28) trans-Hexadec-2-enoyl-[acp] => Hexadecanoyl-[acp]. Hexadecanoyl-[acp] + NAD+ <=> trans-Hexadec-2-enoyl-[acp] + NADH + H+ (R04969, EC 1.3.1.9). Catalysed by enoyl-[acyl-carrier protein] reductase I: fabI. Alternatively: Hexadecanoyl-[acp] + NADP+ <=> trans-Hexadec-2-enoyl-[acp] + NADPH + H+ (R04970, EC 1.3.1.10). Catalysed by enoyl-[acyl-carrier protein] reductase I: fabI.

beta-Oxidation (module M00087, complete in this genome)
(1) Palmitoyl-CoA => trans-Hexadec-2-enoyl-CoA. Palmitoyl-CoA + FAD <=> trans-Hexadec-2-enoyl-CoA + FADH2 (R01279, EC 1.3.8.7, 1.3.99.-). Catalysed by acyl-CoA dehydrogenase: CIT37_09395, CIT37_09535, CIT37_14115, CIT37_14205, CIT37_18745, CIT37_18890, CIT37_20705, CIT37_27060, CIT37_34640, CIT37_38660, CIT37_38865, CIT37_38900; acyl-CoA dehydrogenase: CIT37_00500.
(2) trans-Hexadec-2-enoyl-CoA <=> (S)-3-Hydroxyhexadecanoyl-CoA. (S)-3-Hydroxyhexadecanoyl-CoA <=> trans-Hexadec-2-enoyl-CoA + H2O (R04738, EC 4.2.1.17). Catalysed by enoyl-CoA hydratase: CIT37_38410; 3-hydroxyacyl-CoA dehydrogenase / enoyl-CoA hydratase / 3-hydroxybutyryl-CoA epimerase: CIT37_00490, CIT37_15900.
(3) (S)-3-Hydroxyhexadecanoyl-CoA <=> 3-Oxopalmitoyl-CoA. (S)-3-Hydroxyhexadecanoyl-CoA + NAD+ <=> 3-Oxopalmitoyl-CoA + NADH + H+ (R04737, EC 1.1.1.35). Catalysed by 3-hydroxyacyl-CoA dehydrogenase / enoyl-CoA hydratase / 3-hydroxybutyryl-CoA epimerase: CIT37_00490, CIT37_15900; 3-hydroxyacyl-CoA dehydrogenase: CIT37_06455.
(4) 3-Oxopalmitoyl-CoA <=> Tetradecanoyl-CoA + Acetyl-CoA. Tetradecanoyl-CoA + Acetyl-CoA <=> CoA + 3-Oxopalmitoyl-CoA (R03991, EC 2.3.1.16). Catalysed by acetyl-CoA acyltransferase: CIT37_06445, CIT37_16720, CIT37_18235, CIT37_35480, CIT37_36390.
(5) Tetradecanoyl-CoA => trans-Tetradec-2-enoyl-CoA. Tetradecanoyl-CoA + FAD <=> trans-Tetradec-2-enoyl-CoA + FADH2 (R03990, EC 1.3.8.7, 1.3.99.-). Catalysed by acyl-CoA dehydrogenase: CIT37_09395, CIT37_09535, CIT37_14115, CIT37_14205, CIT37_18745, CIT37_18890, CIT37_20705, CIT37_27060, CIT37_34640, CIT37_38660, CIT37_38865, CIT37_38900; acyl-CoA dehydrogenase: CIT37_00500.
(6) trans-Tetradec-2-enoyl-CoA <=> (S)-3-Hydroxytetradecanoyl-CoA. (S)-3-Hydroxytetradecanoyl-CoA <=> trans-Tetradec-2-enoyl-CoA + H2O (R04740, EC 4.2.1.17). Catalysed by enoyl-CoA hydratase: CIT37_38410; 3-hydroxyacyl-CoA dehydrogenase / enoyl-CoA hydratase / 3-hydroxybutyryl-CoA epimerase: CIT37_00490, CIT37_15900.
(7) (S)-3-Hydroxytetradecanoyl-CoA <=> 3-Oxotetradecanoyl-CoA. (S)-3-Hydroxytetradecanoyl-CoA + NAD+ <=> 3-Oxotetradecanoyl-CoA + NADH (R04739, EC 1.1.1.35). Catalysed by 3-hydroxyacyl-CoA dehydrogenase / enoyl-CoA hydratase / 3-hydroxybutyryl-CoA epimerase: CIT37_00490, CIT37_15900; 3-hydroxyacyl-CoA dehydrogenase: CIT37_06455.
(8) 3-Oxotetradecanoyl-CoA <=> Lauroyl-CoA + Acetyl-CoA. Lauroyl-CoA + Acetyl-CoA <=> CoA + 3-Oxotetradecanoyl-CoA (R03858, EC 2.3.1.16). Catalysed by acetyl-CoA acyltransferase: CIT37_06445, CIT37_16720, CIT37_18235, CIT37_35480, CIT37_36390.
(9) Lauroyl-CoA => 2-trans-Dodecenoyl-CoA. Lauroyl-CoA + FAD <=> 2-trans-Dodecenoyl-CoA + FADH2 (R03857, EC 1.3.8.7, 1.3.99.-). Catalysed by acyl-CoA dehydrogenase: CIT37_09395, CIT37_09535, CIT37_14115, CIT37_14205, CIT37_18745, CIT37_18890, CIT37_20705, CIT37_27060, CIT37_34640, CIT37_38660, CIT37_38865, CIT37_38900; acyl-CoA dehydrogenase: CIT37_00500.
(10) 2-trans-Dodecenoyl-CoA <=> (S)-3-Hydroxydodecanoyl-CoA. (S)-3-Hydroxydodecanoyl-CoA <=> 2-trans-Dodecenoyl-CoA + H2O (R04170, EC 4.2.1.17). Catalysed by enoyl-CoA hydratase: CIT37_38410; 3-hydroxyacyl-CoA dehydrogenase / enoyl-CoA hydratase / 3-hydroxybutyryl-CoA epimerase: CIT37_00490, CIT37_15900.
(11) (S)-3-Hydroxydodecanoyl-CoA <=> 3-Oxododecanoyl-CoA. (S)-3-Hydroxydodecanoyl-CoA + NAD+ <=> 3-Oxododecanoyl-CoA + NADH + H+ (R04741, EC 1.1.1.35). Catalysed by 3-hydroxyacyl-CoA dehydrogenase / enoyl-CoA hydratase / 3-hydroxybutyryl-CoA epimerase: CIT37_00490, CIT37_15900; 3-hydroxyacyl-CoA dehydrogenase: CIT37_06455.
(12) 3-Oxododecanoyl-CoA <=> Decanoyl-CoA + Acetyl-CoA. Decanoyl-CoA + Acetyl-CoA <=> CoA + 3-Oxododecanoyl-CoA (R04742, EC 2.3.1.16). Catalysed by acetyl-CoA acyltransferase: CIT37_06445, CIT37_16720, CIT37_18235, CIT37_35480, CIT37_36390.
(13) Decanoyl-CoA => trans-Dec-2-enoyl-CoA. Decanoyl-CoA + FAD <=> trans-Dec-2-enoyl-CoA + FADH2 (R04754, EC 1.3.8.7, 1.3.99.-). Catalysed by acyl-CoA dehydrogenase: CIT37_09395, CIT37_09535, CIT37_14115, CIT37_14205, CIT37_18745, CIT37_18890, CIT37_20705, CIT37_27060, CIT37_34640, CIT37_38660, CIT37_38865, CIT37_38900; acyl-CoA dehydrogenase: CIT37_00500.
(14) trans-Dec-2-enoyl-CoA <=> (S)-Hydroxydecanoyl-CoA. (S)-Hydroxydecanoyl-CoA <=> trans-Dec-2-enoyl-CoA + H2O (R04744, EC 4.2.1.17). Catalysed by enoyl-CoA hydratase: CIT37_38410; 3-hydroxyacyl-CoA dehydrogenase / enoyl-CoA hydratase / 3-hydroxybutyryl-CoA epimerase: CIT37_00490, CIT37_15900.
(15) (S)-Hydroxydecanoyl-CoA <=> 3-Oxodecanoyl-CoA. (S)-Hydroxydecanoyl-CoA + NAD+ <=> 3-Oxodecanoyl-CoA + NADH + H+ (R04743, EC 1.1.1.35). Catalysed by 3-hydroxyacyl-CoA dehydrogenase: CIT37_06455.
(16) 3-Oxodecanoyl-CoA <=> Octanoyl-CoA + Acetyl-CoA. Octanoyl-CoA + Acetyl-CoA <=> CoA + 3-Oxodecanoyl-CoA (R03778, EC 2.3.1.16). Catalysed by acetyl-CoA acyltransferase: CIT37_06445, CIT37_16720, CIT37_18235, CIT37_35480, CIT37_36390.
(17) Octanoyl-CoA => trans-Oct-2-enoyl-CoA. Octanoyl-CoA + FAD <=> trans-Oct-2-enoyl-CoA + FADH2 (R03777, EC 1.3.8.7, 1.3.99.-). Catalysed by acyl-CoA dehydrogenase: CIT37_09395, CIT37_09535, CIT37_14115, CIT37_14205, CIT37_18745, CIT37_18890, CIT37_20705, CIT37_27060, CIT37_34640, CIT37_38660, CIT37_38865, CIT37_38900; acyl-CoA dehydrogenase: CIT37_00500.
(18) trans-Oct-2-enoyl-CoA <=> (S)-3-Hydroxyoctanoyl-CoA. (S)-3-Hydroxyoctanoyl-CoA <=> trans-Oct-2-enoyl-CoA + H2O (R04746, EC 4.2.1.17). Catalysed by enoyl-CoA hydratase: CIT37_38410; 3-hydroxyacyl-CoA dehydrogenase / enoyl-CoA hydratase / 3-hydroxybutyryl-CoA epimerase: CIT37_00490, CIT37_15900.
(19) (S)-3-Hydroxyoctanoyl-CoA <=> 3-Oxooctanoyl-CoA. (S)-3-Hydroxyoctanoyl-CoA + NAD+ <=> 3-Oxooctanoyl-CoA + NADH + H+ (R04745, EC 1.1.1.35). Catalysed by 3-hydroxyacyl-CoA dehydrogenase / enoyl-CoA hydratase / 3-hydroxybutyryl-CoA epimerase: CIT37_00490, CIT37_15900; 3-hydroxyacyl-CoA dehydrogenase: CIT37_06455.
(20) 3-Oxooctanoyl-CoA <=> Hexanoyl-CoA + Acetyl-CoA. Hexanoyl-CoA + Acetyl-CoA <=> CoA + 3-Oxooctanoyl-CoA (R04747, EC 2.3.1.16). Catalysed by acetyl-CoA acyltransferase: CIT37_06445, CIT37_16720, CIT37_18235, CIT37_35480, CIT37_36390.
(21) Hexanoyl-CoA => trans-Hex-2-enoyl-CoA. Hexanoyl-CoA + FAD <=> trans-Hex-2-enoyl-CoA + FADH2 (R04751, EC 1.3.8.7, 1.3.99.-). Catalysed by acyl-CoA dehydrogenase: CIT37_09395, CIT37_09535, CIT37_14115, CIT37_14205, CIT37_18745, CIT37_18890, CIT37_20705, CIT37_27060, CIT37_34640, CIT37_38660, CIT37_38865, CIT37_38900; acyl-CoA dehydrogenase: CIT37_00500.
(22) trans-Hex-2-enoyl-CoA <=> (S)-Hydroxyhexanoyl-CoA. (S)-Hydroxyhexanoyl-CoA <=> trans-Hex-2-enoyl-CoA + H2O (R04749, EC 4.2.1.17). Catalysed by enoyl-CoA hydratase: CIT37_38410; 3-hydroxyacyl-CoA dehydrogenase / enoyl-CoA hydratase / 3-hydroxybutyryl-CoA epimerase: CIT37_00490, CIT37_15900.
(23) (S)-Hydroxyhexanoyl-CoA <=> 3-Oxohexanoyl-CoA. (S)-Hydroxyhexanoyl-CoA + NAD+ <=> 3-Oxohexanoyl-CoA + NADH + H+ (R04748, EC 1.1.1.35). Catalysed by 3-hydroxyacyl-CoA dehydrogenase / enoyl-CoA hydratase / 3-hydroxybutyryl-CoA epimerase: CIT37_00490, CIT37_15900; 3-hydroxyacyl-CoA dehydrogenase: CIT37_06455.
(24) 3-Oxohexanoyl-CoA <=> Butanoyl-CoA + Acetyl-CoA. Acetyl-CoA + Butanoyl-CoA <=> CoA + 3-Oxohexanoyl-CoA (R01177, EC 2.3.1.16, 2.3.1.9). Catalysed by acetyl-CoA C-acetyltransferase: CIT37_00495, CIT37_06445, CIT37_13590, CIT37_15895, CIT37_16720, CIT37_18235, CIT37_23380, CIT37_27630, CIT37_34240, CIT37_34390, CIT37_35460, CIT37_35480, CIT37_35885, CIT37_36390, CIT37_38920.
(25) Butanoyl-CoA <=> Crotonoyl-CoA. Butanoyl-CoA + FAD <=> FADH2 + Crotonoyl-CoA (R01175, EC 1.3.8.7, 1.3.99.-). Catalysed by acyl-CoA dehydrogenase: CIT37_09395, CIT37_09535, CIT37_14115, CIT37_14205, CIT37_18745, CIT37_18890, CIT37_20705, CIT37_27060, CIT37_34640, CIT37_38660, CIT37_38865, CIT37_38900; acyl-CoA dehydrogenase: CIT37_00500.
(26) Crotonoyl-CoA <=> (S)-3-Hydroxybutanoyl-CoA. (S)-3-Hydroxybutanoyl-CoA <=> Crotonoyl-CoA + H2O (R03026, EC 4.2.1.17). Catalysed by enoyl-CoA hydratase: CIT37_38410; 3-hydroxyacyl-CoA dehydrogenase / enoyl-CoA hydratase / 3-hydroxybutyryl-CoA epimerase: CIT37_00490, CIT37_15900.
(27) (S)-3-Hydroxybutanoyl-CoA <=> Acetoacetyl-CoA. (S)-3-Hydroxybutanoyl-CoA + NAD+ <=> Acetoacetyl-CoA + NADH + H+ (R01975, EC 1.1.1.35). Catalysed by 3-hydroxyacyl-CoA dehydrogenase / enoyl-CoA hydratase / 3-hydroxybutyryl-CoA epimerase: CIT37_00490, CIT37_15900; 3-hydroxyacyl-CoA dehydrogenase: CIT37_06455.
(28) Acetoacetyl-CoA <=> Acetyl-CoA. 2 Acetyl-CoA <=> CoA + Acetoacetyl-CoA (R00238, EC 2.3.1.16, 2.3.1.9). Catalysed by acetyl-CoA C-acetyltransferase: CIT37_00495, CIT37_06445, CIT37_13590, CIT37_15895, CIT37_16720, CIT37_18235, CIT37_23380, CIT37_27630, CIT37_34240, CIT37_34390, CIT37_35460, CIT37_35480, CIT37_35885, CIT37_36390, CIT37_38920.

Fatty acid biosynthesis, initiation (module M00082, complete in this genome)
(1) Acetyl-CoA => Malonyl-CoA. ATP + Acetyl-CoA + HCO3- <=> ADP + Orthophosphate + Malonyl-CoA (R00742, EC 6.4.1.2). Catalysed by acetyl-CoA carboxylase, biotin carboxylase subunit: accC (CIT37_32645); acetyl-CoA carboxylase carboxyl transferase subunit alpha: CIT37_13825; acetyl-CoA carboxylase carboxyl transferase subunit beta: accD (CIT37_10525); acetyl-CoA carboxylase biotin carboxyl carrier protein: accB (CIT37_32640).
(2) Malonyl-CoA => Malonyl-[acyl-carrier protein]. Malonyl-CoA + Acyl-carrier protein <=> CoA + Malonyl-[acyl-carrier protein] (R01626, EC 2.3.1.39). Catalysed by [acyl-carrier-protein] S-malonyltransferase: fabD (CIT37_33640).
(3) From the substrate of step 1: Acetyl-CoA => Acetyl-[acyl-carrier protein]. Reaction R01624. No gene is listed for this step.
(4) Acetyl-[acyl-carrier protein] + Malonyl-[acyl-carrier protein] => Acetoacetyl-[acp]. Reaction R04355 (fabB, fabF, CIT37_34880, CIT37_34885), as in step 1 of module M00083.
- Alternative to steps 3-4: Acetyl-CoA + Malonyl-[acyl-carrier protein] => Acetoacetyl-[acp]. Acetyl-CoA + Malonyl-[acyl-carrier protein] <=> Acetoacetyl-[acp] + CoA + CO2 (R10707, EC 2.3.1.180). Catalysed by 3-oxoacyl-[acyl-carrier-protein] synthase III: CIT37_29055.

Further reactions
- Hexadecanoic acid => Palmitoyl-CoA. ATP + Hexadecanoic acid + CoA <=> AMP + Palmitoyl-CoA + Diphosphate (R01280, EC 6.2.1.3). Catalysed by long-chain-fatty-acid---CoA ligase: pimA (CIT37_06450), CIT37_06850, CIT37_07310, CIT37_07460, CIT37_07595, CIT37_09330, CIT37_16420, CIT37_18635, CIT37_24460, CIT37_35435, CIT37_35500, CIT37_38845.
- Hexadecanoyl-[acp] => 3-Oxostearoyl-[acp]. Hexadecanoyl-[acp] + Malonyl-[acyl-carrier protein] <=> 3-Oxostearoyl-[acp] + Acyl-carrier protein + CO2 (R07762, EC 2.3.1.179, 2.3.1.41). Catalysed by 3-oxoacyl-[acyl-carrier-protein] synthase I: fabB; 3-oxoacyl-[acyl-carrier-protein] synthase II: fabF, CIT37_34880, CIT37_34885.
- 3-Oxostearoyl-[acp] => (3R)-3-Hydroxyoctadecanoyl-[acyl-carrier protein]. 3-Oxostearoyl-[acp] + NADPH + H+ <=> (3R)-3-Hydroxyoctadecanoyl-[acyl-carrier protein] + NADP+ (R07763, EC 1.1.1.100). Catalysed by 3-oxoacyl-[acyl-carrier protein] reductase: CIT37_04065, CIT37_06000, CIT37_06005, CIT37_07100, CIT37_14120, CIT37_16820, CIT37_21260, CIT37_24390, fabG, CIT37_38450, CIT37_39870.
- (3R)-3-Hydroxyoctadecanoyl-[acyl-carrier protein] => (2E)-Octadecenoyl-[acp]. (3R)-3-Hydroxyoctadecanoyl-[acyl-carrier protein] <=> (2E)-Octadecenoyl-[acp] + H2O (R07764, EC 2.3.1.-, 4.2.1.-). Catalysed by 3-hydroxyacyl-[acyl-carrier-protein] dehydratase: fabZ, CIT37_34875.
- (2E)-Octadecenoyl-[acp] => Octadecanoyl-[acyl-carrier protein]. (2E)-Octadecenoyl-[acp] + NADH + H+ <=> Octadecanoyl-[acyl-carrier protein] + NAD+ (R07765, EC 1.3.1.9). Catalysed by enoyl-[acyl-carrier protein] reductase I: fabI.
- Links Stearoyl-CoA and Oleoyl-CoA. Stearoyl-CoA + 2 Ferrocytochrome b5 + Oxygen + 2 H+ <=> Oleoyl-CoA + 2 Ferricytochrome b5 + 2 H2O (R02222, EC 1.14.19.1). Catalysed by stearoyl-CoA desaturase (Delta-9 desaturase): CIT37_19345, CIT37_32160.

Modules complete in this genome
- beta-Oxidation, acyl-CoA synthesis (M00086)
- Fatty acid biosynthesis, initiation (M00082)
- Fatty acid biosynthesis, elongation (M00083)
- beta-Oxidation (M00087)

Related pathways
- Citrate cycle (TCA cycle)
